Ascorbate and aldarate metabolism in Streptococcus agalactiae LMG 15092
Subsystem of AGORA2 Streptococcus agalactiae LMG 15092, a genome-scale metabolic model of Streptococcus agalactiae LMG 15092, version 2.01. It holds 3 reactions and 5 genes.

1. L-ascorbate 6-phosphate lactonase, EC 3.1.1.-
   L-ascorbate-6-phosphate + H2O => 3-keto-L-gulonate-6-phosphate + H+  (cytosol)
   Genes: SAG0088_RS116590

2. galactarate dehydratase, EC 4.2.1.42
   D-Galactarate => 5-Dehydro-4-deoxy-D-glucarate + H2O  (cytosol)
   Genes: SAG0088_RS119225 or SAG0088_RS117265 or WP_000134282.1

3. L-Gulono-1,4-lactone lactonohydrolase
   L-gulono-1,4-lactone + H2O <=> L-gulonate + H+  (cytosol)
   Genes: WP_000240202.1